One subsystem of Path2Models BMID000000141046, a genome-scale metabolic model of Bordetella petrii (strain ATCC BAA-461 / DSM 12804 / CCUG 43448): 25 reactions and 61 genes.
The model assigns no subsystems; reactions are grouped by the KEGG pathway of their KEGG reaction, so a group may be only a fragment of its pathway. Arrows are two-way because the pipeline did not curate directions.

1. butanoyl-CoA:acetyl-CoA C-butanoyltransferase, EC 2.3.1.155, 2.3.1.16, 2.3.1.9
   CoA + 3-oxohexanoyl-CoA <=> acetyl-CoA(4-) + butanoyl-CoA  (intracellular)
   Genes: Bpet0057 or Bpet0885 or Bpet2194 or Bpet2963 or Bpet3286 or Bpet3410 or Bpet4181 or Bpet4367 or Bpet2191 or Bpet3414

2. Hexanoyl-CoA:acetyl-CoA C-acyltransferase, EC 2.3.1.155, 2.3.1.16, 2.3.1.9
   CoA + 3-oxooctanoyl-CoA <=> acetyl-CoA(4-) + hexanoyl-CoA  (intracellular)
   Genes: Bpet2191 or Bpet3414

3. Octanoyl-CoA:acetyl-CoA C-acyltransferase, EC 2.3.1.155, 2.3.1.16, 2.3.1.9
   CoA + 3-oxodecanoyl-CoA <=> acetyl-CoA(4-) + octanoyl-CoA(4-)  (intracellular)
   Genes: Bpet2191 or Bpet3414

4. Decanoyl-CoA:acetyl-CoA C-acyltransferase, EC 2.3.1.155, 2.3.1.16, 2.3.1.9
   CoA + 3-oxolauroyl-CoA <=> acetyl-CoA(4-) + decanoyl-CoA  (intracellular)
   Genes: Bpet2191 or Bpet3414

5. Lauroyl-CoA:acetyl-CoA C-acyltransferase, EC 2.3.1.155, 2.3.1.16, 2.3.1.9
   CoA + 3-oxotetradecanoyl-CoA <=> acetyl-CoA(4-) + lauroyl-CoA(4-)  (intracellular)
   Genes: Bpet2191 or Bpet3414

6. myristoyl-CoA:acetylCoA C-myristoyltransferase, EC 2.3.1.155, 2.3.1.16, 2.3.1.9
   CoA + 3-oxopalmitoyl-CoA(4-) <=> acetyl-CoA(4-) + myristoyl-CoA(4-)  (intracellular)
   Genes: Bpet2191 or Bpet3414

7. trans-Tetradec-2-enoyl-CoA reductase, EC 1.3.1.38, 1.3.1.8
   H(+) + NADPH + trans-tetradec-2-enoyl-CoA <=> myristoyl-CoA(4-) + NADP(+)  (intracellular)
   Genes: Bpet0045 or Bpet0552 or Bpet0769 or Bpet1936 or Bpet2157 or Bpet2270 or Bpet3409

8. hexadecanoyl-CoA:NADP+ trans-2-oxidoreductase, EC 1.3.1.38, 1.3.1.8
   H(+) + (E)-hexadec-2-enoyl-CoA + NADPH <=> NADP(+) + palmitoyl-CoA  (intracellular)
   Genes: Bpet0045 or Bpet0552 or Bpet0769 or Bpet1936 or Bpet2157 or Bpet2270 or Bpet3409

9. trans-Dodec-2-enoyl-CoA reductase, EC 1.3.1.38, 1.3.1.8
   H(+) + NADPH + trans-dodec-2-enoyl-CoA(4-) <=> lauroyl-CoA(4-) + NADP(+)  (intracellular)
   Genes: Bpet0045 or Bpet0552 or Bpet0769 or Bpet1936 or Bpet2157 or Bpet2270 or Bpet3409

10. trans-Dec-2-enoyl-CoA reductase, EC 1.3.1.38, 1.3.1.8
   H(+) + trans-dec-2-enoyl-CoA + NADPH <=> decanoyl-CoA + NADP(+)  (intracellular)
   Genes: Bpet0045 or Bpet0552 or Bpet0769 or Bpet1936 or Bpet2157 or Bpet2270 or Bpet3409

11. trans-Oct-2-enoyl-CoA reductase, EC 1.3.1.38, 1.3.1.8
   H(+) + NADPH + trans-oct-2-enoyl-CoA <=> octanoyl-CoA(4-) + NADP(+)  (intracellular)
   Genes: Bpet0045 or Bpet0552 or Bpet0769 or Bpet1936 or Bpet2157 or Bpet2270 or Bpet3409

12. trans-Hex-2-enoyl-CoA reductase, EC 1.3.1.38, 1.3.1.8
   H(+) + NADPH + trans-hex-2-enoyl-CoA <=> NADP(+) + hexanoyl-CoA  (intracellular)
   Genes: Bpet0045 or Bpet0552 or Bpet0769 or Bpet1936 or Bpet2157 or Bpet2270 or Bpet3409

13. Palmitoyl-CoA hydrolase, EC 3.1.2.2, 3.1.2.22
   H2O + palmitoyl-CoA <=> H(+) + palmitate + CoA  (intracellular)
   Genes: Bpet0712 or Bpet2220 or Bpet0716 or Bpet3416 or Bpet4743 or MetaCyc_GJBO_310_MONOMER or MetaCyc_GJBO_1535_MONOMER

14. (S)-hydroxyhexanoyl-CoA:NAD+ oxidoreductase, EC 1.1.1.211, 1.1.1.35
   H(+) + NADH(2-) + 3-oxohexanoyl-CoA <=> (S)-3-hydroxyhexanoyl-CoA + NAD(+)  (intracellular)
   Genes: Bpet2962 or Bpet3411 or Bpet3413

15. (S)-Hydroxyhexanoyl-CoA hydro-lyase, EC 4.2.1.-, 4.2.1.17, 4.2.1.74
   H2O + trans-hex-2-enoyl-CoA <=> (S)-3-hydroxyhexanoyl-CoA  (intracellular)
   Genes: Bpet0333 or Bpet0362 or Bpet0783 or Bpet3284 or Bpet3411

16. (S)-hydroxyoctanoyl-CoA:NAD+ oxidoreductase, EC 1.1.1.211, 1.1.1.35
   H(+) + NADH(2-) + 3-oxooctanoyl-CoA <=> (S)-3-hydroxyoctanoyl-CoA + NAD(+)  (intracellular)
   Genes: Bpet2962 or Bpet3411 or Bpet3413

17. (S)-Hydroxyoctanoyl-CoA hydro-lyase, EC 4.2.1.17, 4.2.1.74
   H2O + trans-oct-2-enoyl-CoA <=> (S)-3-hydroxyoctanoyl-CoA  (intracellular)
   Genes: Bpet0333 or Bpet0362 or Bpet0783 or Bpet3284 or Bpet3411

18. (S)-hydroxydecanoyl-CoA:NAD+ oxidoreductase, EC 1.1.1.211, 1.1.1.35
   H(+) + NADH(2-) + 3-oxodecanoyl-CoA <=> (S)-3-hydroxydecanoyl-CoA + NAD(+)  (intracellular)
   Genes: Bpet2962 or Bpet3411 or Bpet3413

19. (S)-Hydroxydecanoyl-CoA hydro-lyase, EC 4.2.1.17, 4.2.1.74
   H2O + trans-dec-2-enoyl-CoA <=> (S)-3-hydroxydecanoyl-CoA  (intracellular)
   Genes: Bpet0333 or Bpet0362 or Bpet0783 or Bpet3284 or Bpet3411 or MetaCyc_GJBO_30_MONOMER or MetaCyc_GJBO_270_MONOMER or MetaCyc_GJBO_364_MONOMER or MetaCyc_GJBO_376_MONOMER or MetaCyc_GJBO_554_MONOMER or MetaCyc_GJBO_1172_MONOMER or MetaCyc_GJBO_1173_MONOMER or MetaCyc_GJBO_1226_MONOMER or MetaCyc_GJBO_1245_MONOMER or MetaCyc_GJBO_3326_MONOMER or MetaCyc_GJBO_3480_MONOMER or MetaCyc_GJBO_3734_MONOMER or MetaCyc_GJBO_4223_MONOMER or MetaCyc_GJBO_335_MONOMER or MetaCyc_GJBO_472_MONOMER or MetaCyc_GJBO_794_MONOMER or MetaCyc_GJBO_828_MONOMER or MetaCyc_GJBO_1131_MONOMER or MetaCyc_GJBO_1145_MONOMER or MetaCyc_GJBO_1185_MONOMER or MetaCyc_GJBO_1236_MONOMER or MetaCyc_GJBO_1254_MONOMER or MetaCyc_GJBO_1261_MONOMER or MetaCyc_GJBO_1957_MONOMER or MetaCyc_GJBO_2537_MONOMER or MetaCyc_GJBO_2591_MONOMER or MetaCyc_GJBO_3329_MONOMER or MetaCyc_GJBO_3956_MONOMER or MetaCyc_GJBO_4422_MONOMER or MetaCyc_GJBO_4790_MONOMER

20. (S)-3-hydroxydodecanoyl-CoA:NAD+ oxidoreductase, EC 1.1.1.211, 1.1.1.35
   H(+) + NADH(2-) + 3-oxolauroyl-CoA <=> (S)-3-hydroxylauroyl-CoA + NAD(+)  (intracellular)
   Genes: Bpet2962 or Bpet3411 or Bpet3413

21. (S)-3-Hydroxydodecanoyl-CoA hydro-lyase, EC 4.2.1.17, 4.2.1.74
   H2O + trans-dodec-2-enoyl-CoA(4-) <=> (S)-3-hydroxylauroyl-CoA  (intracellular)
   Genes: Bpet0333 or Bpet0362 or Bpet0783 or Bpet3284 or Bpet3411

22. (S)-3-Hydroxytetradecanoyl-CoA:NAD+ oxidoreductase, EC 1.1.1.211, 1.1.1.35
   H(+) + NADH(2-) + 3-oxotetradecanoyl-CoA <=> (S)-3-hydroxytetradecanoyl-CoA + NAD(+)  (intracellular)
   Genes: Bpet2962 or Bpet3411 or Bpet3413

23. (S)-3-Hydroxytetradecanoyl-CoA hydro-lyase, EC 4.2.1.17, 4.2.1.74
   H2O + trans-tetradec-2-enoyl-CoA <=> (S)-3-hydroxytetradecanoyl-CoA  (intracellular)
   Genes: Bpet0333 or Bpet0362 or Bpet0783 or Bpet3284 or Bpet3411

24. (S)-3-Hydroxyhexadecanoyl-CoA:NAD+ oxidoreductase, EC 1.1.1.211, 1.1.1.35
   H(+) + NADH(2-) + 3-oxopalmitoyl-CoA(4-) <=> NAD(+) + (S)-3-hydroxypalmitoyl-CoA  (intracellular)
   Genes: Bpet2962 or Bpet3411 or Bpet3413

25. (S)-3-Hydroxyhexadecanoyl-CoA hydro-lyase, EC 4.2.1.17, 4.2.1.74
   H2O + (E)-hexadec-2-enoyl-CoA <=> (S)-3-hydroxypalmitoyl-CoA  (intracellular)
   Genes: Bpet0333 or Bpet0362 or Bpet0783 or Bpet3284 or Bpet3411

Genes: Bpet0057, Bpet0885, Bpet2194, Bpet2963, Bpet3286, Bpet3410, Bpet4181, Bpet4367, Bpet2191, Bpet3414, Bpet2962, Bpet3411, Bpet3413, Bpet0333, Bpet0362, Bpet0783, Bpet3284, MetaCyc_GJBO_30_MONOMER, MetaCyc_GJBO_270_MONOMER, MetaCyc_GJBO_364_MONOMER, MetaCyc_GJBO_376_MONOMER, MetaCyc_GJBO_554_MONOMER, MetaCyc_GJBO_1172_MONOMER, MetaCyc_GJBO_1173_MONOMER, MetaCyc_GJBO_1226_MONOMER, MetaCyc_GJBO_1245_MONOMER, MetaCyc_GJBO_3326_MONOMER, MetaCyc_GJBO_3480_MONOMER, MetaCyc_GJBO_3734_MONOMER, MetaCyc_GJBO_4223_MONOMER, MetaCyc_GJBO_335_MONOMER, MetaCyc_GJBO_472_MONOMER, MetaCyc_GJBO_794_MONOMER, MetaCyc_GJBO_828_MONOMER, MetaCyc_GJBO_1131_MONOMER, MetaCyc_GJBO_1145_MONOMER, MetaCyc_GJBO_1185_MONOMER, MetaCyc_GJBO_1236_MONOMER, MetaCyc_GJBO_1254_MONOMER, MetaCyc_GJBO_1261_MONOMER, MetaCyc_GJBO_1957_MONOMER, MetaCyc_GJBO_2537_MONOMER, MetaCyc_GJBO_2591_MONOMER, MetaCyc_GJBO_3329_MONOMER, MetaCyc_GJBO_3956_MONOMER, MetaCyc_GJBO_4422_MONOMER, MetaCyc_GJBO_4790_MONOMER, Bpet0712, Bpet2220, Bpet0716, Bpet3416, Bpet4743, MetaCyc_GJBO_310_MONOMER, MetaCyc_GJBO_1535_MONOMER, Bpet0045, Bpet0552, Bpet0769, Bpet1936, Bpet2157, Bpet2270, Bpet3409

Subsystem: Fatty acid elongation